Shigella flexneri 2a str. 301_GCF_000006925.2.seed (wupeng1998/PEAR): Reactions with no subsystem (part 3 of 3)
Organism: Shigella flexneri 2a str. 301
391 reactions and 261 genes.

- UDP-glucose + inner core oligosaccharide lipid A -> UDP + 4 H+ + glucosyl-inner core oligosaccharide lipid A in the cytosol. glucosyltransferase I (LPS core synthesis), no gene assigned.
- glucosyl-inner core oligosaccharide lipid A + UDP-glucose -> galactosyl-glucosyl-inner core oligosaccharide lipid A + UDP in the cytosol. galactosyltransferase I (LPS core synthesis), no gene assigned.
- UDP-glucose + galactosyl-glucosyl-inner core oligosaccharide lipid A -> UDP + glucosyl-galactosyl-glucosyl-inner core oligosaccharide lipid A in the cytosol. glucosyltransferase II (LPS core synthesis), no gene assigned.
- UDP-glucose + glucosyl-galactosyl-glucosyl-inner core oligosaccharide lipid A <-> UDP + glucosyl-glucosyl-galactosyl-glucosyl-inner core oligosaccharide lipid A in the cytosol. glucosyltransferase III (LPS core synthesis), encoded by waaL [NP_709406.1] or waaJ [NP_709404.1].
- ADP-L-glycero-D-manno-heptose + glucosyl-glucosyl-galactosyl-glucosyl-inner core oligosaccharide lipid A <-> ADP + core oligosaccharide lipid A in the cytosol. heptosyltransferase IV (LPS core synthesis), encoded by waaD [NP_709403.1].
- 24 UDP-N-acetylglucosamine + Anteisopentadecanoyllipoteichoic acid (n=24), linked, unsubstituted <-> 24 UDP + Anteisopentadecanoyllipoteichoic acid (n=24), linked, N-acetyl-D-glucosamine in the cytosol. anteisopentadecanoyl-lipoteichoic acid synthesis (n=24), linked, N-acetylglucosamine substituted (EC 2.7.8.-), encoded by rfe [NP_709588.1].
- ATP + 1,2-Diacyl-sn-glycerol dihexadecanoyl -> ADP + 1,2-dihexadecanoyl-sn-glycerol 3-phosphate in the cytosol. diacylglycerol kinase (n-C16:0) (EC 2.7.1.107), encoded by dgkA [NP_709878.1].
- CTP + 1,2-dihexadecanoyl-sn-glycerol 3-phosphate -> PPi + H+ + CDP-1,2-dihexadecanoylglycerol in the cytosol. CDP-diacylglycerol synthetase (n-C16:0) (EC 2.7.7.41), encoded by cdsA [NP_706120.4].
- H2O + CDP-1,2-dihexadecanoylglycerol -> CMP + H+ + 1,2-dihexadecanoyl-sn-glycerol 3-phosphate in the cytosol. CDP-Diacylglycerol pyrophostatase (n-C16:0) (EC 3.6.1.26), encoded by cdh [NP_709723.2].
- NADH + H+ + 14-methyl-trans-pentadec-2-enoyl-ACP -> NAD + 14-methyl-pentadecanoyl-ACP in the cytosol. 14-methyl-trans-pentadec-2-enoyl-ACP:NAD+ oxidoreductase (A-specific) (EC 1.3.1.0), encoded by fabI [NP_707197.1].
- ATP + NH3 + Undecaprenyl-diphospho-N-acetylmuramoyl-(N-acetylglucosamine)-L-alanyl-D-glutamyl-L-lysyl-D-alanyl-D-alanine -> ADP + Phosphate + H+ + Undecaprenyl-diphospho-N-acetylmuramoyl-(N-acetylglucosamine)-L-alanyl-D-glutaminyl-L-lysyl-D-alanyl-D-alanine in the cytosol. Undecaprenyl-diphospho-N-acetylmuramoyl-(N-acetylglucosamine)- (EC 6.3.1.2), encoded by glnA [NP_709668.1].
- NADH + H+ + 10-methyl-trans-undec-2-enoyl-ACP -> NAD + 10-methyl-undecanoyl-ACP in the cytosol. 10-methyl-trans-undec-2-enoyl-ACP:NAD+ oxidoreductase (A-specific) (EC 1.3.1.0), encoded by fabI [NP_707197.1].
- NADH + H+ + 6-methyl-trans-hept-2-enoyl-ACP -> NAD + 6-methyl-heptanoyl-ACP in the cytosol. 6-methyl-trans-hept-2-enoyl-ACP:NAD+ oxidoreductase (A-specific) (EC 1.3.1.0), encoded by fabI [NP_707197.1].
- 11-methyl-3-hydroxy-dodecanoyl-ACP <-> H2O + 11-methyl-trans-dodec-2-enoyl-ACP in the cytosol. 11-methyl-3-hydroxy-dodecanoyl-ACP hydro-lyase (EC 4.2.1.0), encoded by fabA [NP_706876.1] or fabZ [NP_706125.2].
- NADH + H+ + 11-methyl-trans-dodec-2-enoyl-ACP -> NAD + 11-methyl-dodecanoyl-ACP in the cytosol. 11-methyl-trans-dodec-2-enoyl-ACP:NAD+ oxidoreductase (A-specific) (EC 1.3.1.0), encoded by fabI [NP_707197.1].
- 6-methyl-3-hydroxy-octanoyl-ACP <-> H2O + 6-methyl-trans-oct-2-enoyl-ACP in the cytosol. 6-methyl-3-hydroxy-octanoyl-ACP hydro-lyase (EC 4.2.1.0), encoded by fabA [NP_706876.1].
- NADH + H+ + 6-methyl-trans-oct-2-enoyl-ACP -> NAD + 6-methyl-octanoyl-ACP in the cytosol. 6-methyl-trans-oct-2-enoyl-ACP:NAD+ oxidoreductase (A-specific) (EC 1.3.1.0), encoded by fabI [NP_707197.1].
- (R)-3-hydroxy-cis-dodec-5-enoyl-[acyl-carrier protein] <-> H2O + trans-3-cis-5-dodecenoyl-[acyl-carrier protein] in the cytosol. 3-hydroxyacyl-[acyl-carrier-protein] dehydratase (n-C12:1) (EC 4.2.1.61), encoded by fabA [NP_706876.1] or fabZ [NP_706125.2].
- (R)-3-hydroxy-cis-vacc-11-enoyl-[acyl-carrier protein] <-> H2O + trans-3-cis-11-vacceoyl-[acyl-carrier protein] in the cytosol. 3-hydroxyacyl-[acyl-carrier-protein] dehydratase (n-C18:1) (EC 4.2.1.61), encoded by fabA [NP_706876.1].
- H2O + GDP-mannose <-> GDP + D-Mannose in the cytosol. GDP-mannose mannosyl hydrolase, encoded by wcaH [NP_707946.2].
- 14-methyl-3-hydroxy-hexa-decanoyl-ACP <-> H2O + 14-methyl-trans-hexa-dec-2-enoyl-ACP in the cytosol. 14-methyl-3-hydroxy-hexa-decanoyl-ACP hydro-lyase (EC 4.2.1.0), encoded by fabA [NP_706876.1] or fabZ [NP_706125.2].
- NADH + H+ + 14-methyl-trans-hexa-dec-2-enoyl-ACP -> NAD + 14-methyl-hexa-decanoyl-ACP in the cytosol. 14-methyl-trans-hexa-dec-2-enoyl-ACP:NAD+ oxidoreductase (A-specific) (EC 1.3.1.0), encoded by fabI [NP_707197.1].
- H2O + Ala-Leu -> L-Alanine + L-Leucine in the cytosol. aminopeptidase (EC 3.4.13.18), encoded by map [NP_706113.1] or pepA [NP_709941.1] or iadA [NP_709904.1] or ybiK [NP_706705.1] or iadA [NP_709904.1] or ybiK [NP_706705.1] or pepB [NP_708362.1] or pepN [NP_706851.1].
- 15-methyl-3-hydroxy-hexa-decanoyl-ACP <-> H2O + 15-methyl-trans-hexa-dec-2-enoyl-ACP in the cytosol. 15-methyl-3-hydroxy-hexa-decanoyl-ACP hydro-lyase (EC 4.2.1.0), encoded by fabA [NP_706876.1] or fabZ [NP_706125.2].
- NADH + H+ + 15-methyl-trans-hexa-dec-2-enoyl-ACP -> NAD + 15-methyl-hexa-decanoyl-ACP in the cytosol. 15-methyl-trans-hexa-dec-2-enoyl-ACP:NAD+ oxidoreductase (A-specific) (EC 1.3.1.0), encoded by fabI [NP_707197.1].
- 2 GTP -> 2 PPi + 2 H+ + cdiGMP in the cytosol. GTP:GTP guanylyltransferase (EC 2.7.7.65), encoded by yeaP [NP_707323.2] or yddV [NP_707605.1].
- H2O + cdiGMP <-> H+ + 5'-Phosphoguanylyl(3'->5')guanosine in the cytosol. cyclic bis(3->5')diguanylate 3-guanylylhydrolase (EC 3.1.4.52), encoded by yhjH [NP_709303.2] or yhjK [NP_709307.4] or SF1413 [NP_707307.2].
- ATP + CoA + fa12 -> PPi + AMP + fa12coa in the cytosol. FACOAL170(anteiso) (EC 6.2.1.3), encoded by fadD [NP_707317.1].
- H2O + Tetradecenoyl-CoA -> CoA + 2 H+ + tetradecenoate in the cytosol. fatty-acid-CoA thioesterase (tetradecenoate), encoded by tesB [NP_706346.2].
- (R)-3-hydroxy-cis-palm-9-eoyl-[acyl-carrier protein] <-> H2O + trans-3-cis-9-palmitoleoyl-[acyl-carrier protein] in the cytosol. 3-hydroxyacyl-[acyl-carrier-protein] dehydratase (n-C16:1) (EC 4.2.1.61), encoded by fabA [NP_706876.1].
- ATP + Phosphate <-> ADP + PPi in the cytosol. polyphosphate kinase (EC 2.7.4.1), encoded by ppk [NP_708339.2].
- NADP + GDP-L-rhamnose <-> NADPH + H+ + GDP-4-oxo-L-rhamnose in the cytosol. dTDP-6-deoxy-L-mannose:NADP+ 4-oxidoreductase (EC 1.1.1.133), encoded by rfbD [NP_707935.1].
- NAD + D-mannitol-1-phosphate <-> NADH + H+ + D-fructose-6-phosphate in the cytosol. D-Mannitol-1-phosphate:NAD+ 5-oxidoreductase (EC 1.1.1.17), encoded by mtlD [NP_709374.2].
- D-mannose-6-phosphate <-> D-fructose-6-phosphate in the cytosol. D-mannose-6-phosphate aldose-ketose-isomerase (EC 5.3.1.8), encoded by manA [NP_707512.2].
- D-glucose-6-phosphate <-> D-fructose-6-phosphate in the cytosol. D-glucose-6-phosphate aldose-ketose-isomerase (EC 5.3.1.9), encoded by pgi [NP_709894.2].
- ATP + 1,2-Diisohexadecanoyl-sn-glycerol -> ADP + 1,2-diisohexadecanoyl-sn-glycerol 3-phosphate in the cytosol. isohexadecanoyl-Diacylglycerol kinase (EC 2.7.1.107), encoded by dgkA [NP_709878.1].
- CTP + 1,2-diisohexadecanoyl-sn-glycerol 3-phosphate -> PPi + H+ + CDP-1,2-diisohexadecanoylglycerol in the cytosol. isohexadecanoyl-phosphatidate cytidylyltransferase (EC 2.7.7.41), encoded by cdsA [NP_706120.4].
- H2O + 2-Acyl-sn-glycero-3-phosphoglycerol tetradec-7-enoyl -> H+ + Glycerophosphoglycerol + tetradecenoate in the cytosol. Lysophospholipase L2 (2-acylglycerophosphoglycerol, n-C14:1) (EC 3.1.1.5), encoded by pldB [NP_709631.1].
- ATP + 1,2-Diacyl-sn-glycerol dioctadecanoyl -> ADP + 1,2-dioctadecanoyl-sn-glycerol 3-phosphate in the cytosol. diacylglycerol kinase (n-C18:0) (EC 2.7.1.107), encoded by dgkA [NP_709878.1].
- CTP + 1,2-dioctadecanoyl-sn-glycerol 3-phosphate -> PPi + H+ + CDP-1,2-dioctadecanoylglycerol in the cytosol. CDP-diacylglycerol synthetase (n-C18:0) (EC 2.7.7.41), encoded by cdsA [NP_706120.4].
- H2O + CDP-1,2-dioctadecanoylglycerol -> CMP + H+ + 1,2-dioctadecanoyl-sn-glycerol 3-phosphate in the cytosol. CDP-Diacylglycerol pyrophostatase (n-C18:0) (EC 3.6.1.26), encoded by cdh [NP_709723.2].
- NADH + H2O2 + H+ -> 2 H2O + NAD in the cytosol. NADH:hydrogen-peroxide oxidoreductase (EC 1.11.1.1), encoded by ahpF [NP_706464.1] or ahpC [NP_706463.1].
- O2 + FMNH2 + butanesulfonate -> H2O + FMN + H+ + Sulfite + Butanal in the cytosol. FMNH2-dependent monooxygenase (butanesulfonate) (EC 1.14.14.5), encoded by ycbN [NP_706856.1].
- ATP + 1-Deoxy-D-xylulose -> ADP + H+ + 1-deoxy-D-xylulose5-phosphate in the cytosol. 1-Deoxy-D-xylulose kinase (EC 2.7.1.-), encoded by xylB [NP_709351.1].
- H2O + 1,3-Bisphospho-D-glycerate -> Phosphate + H+ + 3-Phosphoglycerate in the cytosol. 3-Phospho-D-glyceroyl phosphate phosphohydrolase (EC 3.6.1.7), encoded by SF0969 [NP_706891.2] or hypF [NP_708519.2].
- H2O + Arbutin-6P <-> D-glucose-6-phosphate + Quinol in the cytosol. Arbutin 6-phosphate glucohydrolase (EC 3.2.1.86), encoded by bglA [NP_708664.2].
- 13-methyl-3-hydroxy-tetra-decanoyl-ACP <-> H2O + 13-methyl-trans-tetra-dec-2-enoyl-ACP in the cytosol. 13-methyl-3-hydroxy-tetra-decanoyl-ACP hydro-lyase (EC 4.2.1.0), encoded by fabA [NP_706876.1].
- NADH + H+ + 13-methyl-trans-tetra-dec-2-enoyl-ACP -> NAD + 13-methyl-tetra-decanoyl-ACP in the cytosol. 13-methyl-trans-tetra-dec-2-enoyl-ACP:NAD+ oxidoreductase (A-specific) (EC 1.3.1.0), encoded by fabI [NP_707197.1].
- H2O + Salicin-6P -> D-glucose-6-phosphate + Saligenin in the cytosol. 6-phospho-beta-glucosidase, encoded by bglA [NP_708664.2].
- ATP + 1,2-Diisoheptadecanoyl-sn-glycerol <-> ADP + 1,2-diisoheptadecanoyl-sn-glycerol 3-phosphate in the cytosol. isoheptadecanoyl-Diacylglycerol kinase (EC 2.7.1.107), encoded by dgkA [NP_709878.1].
- CTP + 1,2-diisoheptadecanoyl-sn-glycerol 3-phosphate -> PPi + H+ + CDP-1,2-diisoheptadecanoylglycerol in the cytosol. isoheptadecanoyl-phosphatidate cytidylyltransferase (EC 2.7.7.41), encoded by cdsA [NP_706120.4].
- R-3-Hydroxyoctadecanoyl-acyl-carrierprotein- <-> H2O + trans-octadec-2-enoyl-[acyl-carrier protein] in the cytosol. 3-hydroxyacyl-[acyl-carrier-protein] dehydratase (n-C18:0) (EC 4.2.1.61), encoded by fabZ [NP_706125.2].
- NADH + H+ + trans-octadec-2-enoyl-[acyl-carrier protein] <-> NAD + Octadecanoyl-ACP in the cytosol. enoyl-[acyl-carrier-protein] reductase (NADH) (n-C18:0) (EC 1.3.1.9), encoded by fabI [NP_707197.1].
- 10-methyl-3-hydroxy-dodecanoyl-ACP <-> H2O + 10-methyl-trans-dodec-2-enoyl-ACP in the cytosol. 10-methyl-3-hydroxy-dodecanoyl-ACP hydro-lyase (EC 4.2.1.0), encoded by fabA [NP_706876.1] or fabZ [NP_706125.2].
- NADH + H+ + 10-methyl-trans-dodec-2-enoyl-ACP -> NAD + 10-methyl-dodecanoyl-ACP in the cytosol. 10-methyl-trans-dodec-2-enoyl-ACP:NAD+ oxidoreductase (A-specific) (EC 1.3.1.0), encoded by fabI [NP_707197.1].
- hexadecanoyl-acp + Malonyl-acyl-carrierprotein- -> CO2 + ACP + 3-Oxooctodecanoyl-ACP in the cytosol. 3-Oxooctodecanoyl-ACP:malonyl-[acyl-carrier-protein] C-acyltransferase (decarboxylating) (EC 2.3.1.0), encoded by fabB [NP_708205.1] or fabF [NP_707011.1].
- NADPH + H+ + 3-Oxooctodecanoyl-ACP <-> NADP + 3-Hydroxyoctodecanoyl-ACP in the cytosol. 3-Hydroxyoctodecanoyl-ACP:NADP+ oxidoreductase (EC 1.1.1.0), encoded by fabG [NP_707009.1].
- 3-Hydroxyoctodecanoyl-ACP <-> H2O + trans-Octodec-2-enoyl-ACP in the cytosol. trans-Octodec-2-enoyl-ACP hydro-lyase (EC 4.2.1.0), encoded by fabZ [NP_706125.2].
- NADH + H+ + trans-Octodec-2-enoyl-ACP -> NAD + Octodecanoyl-ACP in the cytosol. trans-Octodec-2-enoyl-ACP:NAD+ oxidoreductase (A-specific) (EC 1.3.1.0), no gene assigned.
- 24 UDP-N-acetylglucosamine + Isopentadecanoyllipoteichoic acid (n=24), linked, unsubstituted <-> 24 UDP + Isopentadecanoyllipoteichoic acid (n=24), linked, N-acetyl-D-glucosamine in the cytosol. isopentadecanoyl-lipoteichoic acid synthesis (n=24), linked, N-acetylglucosamine substituted (EC 2.7.8.-), encoded by rfe [NP_709588.1].
- NADH + 2 O2 + 2 NO -> NAD + H+ + 2 Nitrate in the cytosol. nitric oxide, NAD(P)H2:oxygen oxidoreductase (EC 1.14.12.17), encoded by hmpA [NP_708389.1].
- ATP + 1,2-Dianteisopentadecanoyl-sn-glycerol <-> ADP + 1,2-dianteisopentadecanoyl-sn-glycerol 3-phosphate in the cytosol. anteisopentadecanoyl-Diacylglycerol kinase (EC 2.7.1.107), encoded by dgkA [NP_709878.1].
- CTP + 1,2-dianteisopentadecanoyl-sn-glycerol 3-phosphate -> PPi + H+ + CDP-1,2-dianteisopentadecanoylglycerol in the cytosol. anteisopentadecanoyl-phosphatidate cytidylyltransferase (EC 2.7.7.41), encoded by cdsA [NP_706120.4].
- O2 + Taurine + FMNH2 -> H2O + FMN + H+ + Sulfite + Aminoacetaldehyde in the cytosol. FMN-dependent monooxygenase (taurine) (EC 1.14.14.5), encoded by ycbN [NP_706856.1].
- 9-methyl-3-hydroxy-decanoyl-ACP <-> H2O + 9-methyl-trans-dec-2-enoyl-ACP in the cytosol. 9-methyl-3-hydroxy-decanoyl-ACP hydro-lyase (EC 4.2.1.0), encoded by fabA [NP_706876.1].
- NADH + H+ + 9-methyl-trans-dec-2-enoyl-ACP -> NAD + 9-methyl-decanoyl-ACP in the cytosol. 9-methyl-trans-dec-2-enoyl-ACP:NAD+ oxidoreductase (A-specific) (EC 1.3.1.0), encoded by fabI [NP_707197.1].
- H2O + 2-Acyl-sn-glycero-3-phosphoethanolamine tetradec-7-enoyl -> H+ + Glycerophosphoethanolamine + tetradecenoate in the cytosol. Lysophospholipase L2 (2-acylglycerophosphoethanolamine, n-C14:1) (EC 3.1.1.5), encoded by pldB [NP_709631.1].
- ATP + CoA + fa1 -> PPi + AMP + fa1coa in the cytosol. FACOAL140(ISO) (EC 6.2.1.3), encoded by fadD [NP_707317.1].
- H2O + two disacharide linked murein units, tripeptide crosslinked tetrapeptide (A2pm->D-ala) (middle of chain) <-> two linked disacharide tetrapeptide and tripeptide murein units (uncrosslinked, middle of chain) in the cytosol. murein D,D-endopeptidase (murein3px4p) (periplasm), encoded by pbpG [NP_708035.3].
- ATP + CoA + Carnitine -> ADP + Phosphate + Carnitinyl-CoA in the cytosol. Carnitine-CoA Ligase, encoded by caiC [NP_705993.1] or caiC [NP_705993.1].
- O2 + FMNH2 + ethanesulfonate -> H2O + FMN + H+ + Acetaldehyde + Sulfite in the cytosol. FMNH2-dependent monooxygenase (ethanesulfonate), encoded by ycbN [NP_706856.1].
- NADPH + 2 O2 + 2 NO -> NADP + H+ + 2 Nitrate in the cytosol. nitric oxide, NADPH2:oxygen oxidoreductase (EC 1.14.12.17), encoded by hmpA [NP_708389.1].
- Isopentenyldiphosphate + pendp -> PPi + H+ + all-trans-Hexaprenyl diphosphate in the cytosol. PPTT (EC 2.5.1.-, 2.5.1.33), encoded by ispB [NP_708986.1].
- Isopentenyldiphosphate + all-trans-Hexaprenyl diphosphate -> PPi + H+ + all-trans-Heptaprenyl diphosphate in the cytosol. trans-hexaprenyltranstransferase (EC 2.5.1.-, 2.5.1.30), encoded by ispB [NP_708986.1].
- NADH + H+ + 4-methyl-trans-pent-2-enoyl-ACP -> NAD + 4-methyl-pentanoyl-ACP in the cytosol. 4-methyl-trans-pent-2-enoyl-ACP:NAD+ oxidoreductase (A-specific) (EC 1.3.1.0), encoded by fabI [NP_707197.1].
- NADH + H+ + 12-methyl-trans-tridec-2-enoyl-ACP -> NAD + 12-methyl-tridecanoyl-ACP in the cytosol. 12-methyl-trans-tridec-2-enoyl-ACP:NAD+ oxidoreductase (A-specific) (EC 1.3.1.0), encoded by fabI [NP_707197.1].
- ATP + CoA + fa11 -> PPi + AMP + fa11coa in the cytosol. FACOAL170(ISO) (EC 6.2.1.3), encoded by fadD [NP_707317.1].
- H2O + H+ + L-2-Lysophosphatidylethanolamine -> Glycerophosphoethanolamine + ocdca in the cytosol. Lysophospholipase L1 (2-acylglycerophosphoethanolamine, n-C18:0) (periplasm) (EC 3.1.1.5), encoded by pldB [NP_709631.1].
- 4-methyl-3-hydroxy-hexanoyl-ACP <-> H2O + 4-methyl-trans-hex-2-enoyl-ACP in the cytosol. 4-methyl-3-hydroxy-hexanoyl-ACP hydro-lyase (EC 4.2.1.0), encoded by fabA [NP_706876.1] or fabZ [NP_706125.2].
- NADH + H+ + 4-methyl-trans-hex-2-enoyl-ACP -> NAD + 4-methyl-hexanoyl-ACP in the cytosol. 4-methyl-trans-hex-2-enoyl-ACP:NAD+ oxidoreductase (A-specific) (EC 1.3.1.0), encoded by fabI [NP_707197.1].
- NADH + H+ + d-biotin d-sulfoxide <-> H2O + NAD + BIOT in the cytosol. Biotin sulfoxide reductase, encoded by bisC [NP_709329.2] or bisC [NP_709329.2] or bisC [NP_709329.2].
- 24 UDP-N-acetylglucosamine + Stearoyllipoteichoic acid (n=24), linked, unsubstituted <-> 24 UDP + Stearoyllipoteichoic acid (n=24), linked, N-acetyl-D-glucosamine in the cytosol. stearoyl-lipoteichoic acid synthesis (n=24), linked, N-acetylglucosamine substituted (EC 2.7.8.-), encoded by rfe [NP_709588.1].
- ATP + CoA + fa3 -> PPi + AMP + fa3coa in the cytosol. FACOAL150(ISO) (EC 6.2.1.3), encoded by fadD [NP_707317.1].
- NAD + 3-Hydroxyisobutyrate <-> NADH + H+ + 3-Oxo-2-methylpropanoate in the cytosol. 3-Hydroxy-2-methylpropanoate:NAD+ oxidoreductase (EC 1.1.1.31), encoded by fadB [NP_709650.2] or fadJ [NP_708223.1].
- NAD + Dihydrolipoamide <-> NADH + H+ + Lipoamide in the cytosol. Dihydrolipoamide:NAD+ oxidoreductase (EC 1.8.1.4), encoded by lpdA [NP_706070.2] or lpdA [NP_706070.2].
- 24 UDP-N-acetylglucosamine + Isohexadecanoyllipoteichoic acid (n=24), linked, unsubstituted <-> 24 UDP + Isohexadecanoyllipoteichoic acid (n=24), linked, N-acetyl-D-glucosamine in the cytosol. isohexadecanoyl-lipoteichoic acid synthesis (n=24), linked, N-acetylglucosamine substituted (EC 2.7.8.-), encoded by rfe [NP_709588.1].
- H2O + 2-tetradec-7-enoyl-sn-glycerol 3-phosphate -> 2 H+ + Glycerol-3-phosphate + tetradecenoate in the cytosol. Lysophospholipase L2 (2-acylglycerophosphotidate, n-C14:1) (EC 3.1.1.5), encoded by pldB [NP_709631.1].
- H2O + three disacharide linked murein units (tetrapeptide crosslinked tetrapeptide (A2pm->D-ala) & tetrapeptide corsslinked tetrapeptide (A2pm->D-ala)) (middle of chain) <-> three disacharide linked murein units (tetrapeptide crosslinked tetrapeptide (A2pm->D-ala), one uncrosslinked tetrapaptide) (middle of chain) in the cytosol. murein D,D-endopeptidase (murein4px4px4p) (periplasm), encoded by dacB [NP_708981.1] or SF0789 [NP_706715.1] or SF0792 [NP_706718.1] or dacA [NP_706578.1].
- H2O + two disacharide linked murein units, pentapeptide crosslinked tetrapeptide (A2pm->D-ala) (middle of chain) <-> two linked disacharide pentapeptide and tetrapeptide murein units (uncrosslinked, middle of chain) in the cytosol. murein D,D-endopeptidase (murein5px4p) (periplasm), encoded by pbpG [NP_708035.3].
- ATP + 1,2-Diacyl-sn-glycerol didodecanoyl -> ADP + 1,2-didodecanoyl-sn-glycerol 3-phosphate in the cytosol. diacylglycerol kinase (n-C12:0) (EC 2.7.1.107), encoded by dgkA [NP_709878.1].
- CTP + 1,2-didodecanoyl-sn-glycerol 3-phosphate -> PPi + H+ + CDP-1,2-didodecanoylglycerol in the cytosol. CDP-diacylglycerol synthetase (n-C12:0) (EC 2.7.7.41), encoded by cdsA [NP_706120.4].
- H2O + CDP-1,2-didodecanoylglycerol -> CMP + H+ + 1,2-didodecanoyl-sn-glycerol 3-phosphate in the cytosol. CDP-Diacylglycerol pyrophostatase (n-C12:0) (EC 3.6.1.26), encoded by cdh [NP_709723.2].
- O2 + FMNH2 + Isethionate -> H2O + FMN + H+ + Sulfite + Glycolaldehyde in the cytosol. FMNH2-dependent monooxygenase (EC 1.14.14.5), encoded by ycbN [NP_706856.1].
- H2O + GppppG <-> 2 GDP in the cytosol. Gp4G hydrolase, encoded by apaH [NP_706005.1].
- H2O + cellobiose 6-phoshate -> D-Glucose + D-glucose-6-phosphate in the cytosol. 6-phospho-beta-D-glucosyl-(1->4)-D-glucose 6-phosphoglucohydrolase (EC 3.2.1.86), encoded by bglA [NP_708664.2].
- H2O + Maltopentaose <-> D-Glucose + Maltotetraose in the cytosol. Maltodextrin glucosidase (maltopentaose), encoded by malZ [NP_706291.1].
- H2O + Maltohexaose <-> D-Glucose + Maltopentaose in the cytosol. Maltodextrin glucosidase (maltohexaose), encoded by malZ [NP_706291.1].
- Maltose + Maltohexaose <-> D-Glucose + Maltoheptaose in the cytosol. Amylomaltase (maltohexaose) (EC 2.4.1.25), encoded by malQ [NP_709193.1].
- Phosphate + Maltoheptaose <-> Glucose-1-phosphate + Maltohexaose in the cytosol. Maltodextrin phosphorylase (maltoheptaose), encoded by malP [NP_709194.1].
- Phosphate + Maltopentaose <-> Glucose-1-phosphate + Maltotetraose in the cytosol. Maltodextrin phosphorylase (maltopentaose), encoded by glgP [NP_709204.1] or malP [NP_709194.1].
- Phosphate + Glycogen <-> Glucose-1-phosphate + glycogen(n-1) in the cytosol. 1,4-alpha-glucan-branching enzyme, encoded by glgP [NP_709204.1] or malP [NP_709194.1].
- Phosphate + Maltohexaose <-> Glucose-1-phosphate + Maltopentaose in the cytosol. Maltodextrin phosphorylase (maltohexaose), encoded by glgP [NP_709204.1] or malP [NP_709194.1].
- ADPglucose + glycogen(n-1) <-> ADP + Glycogen in the cytosol. glycogen synthase (ADPGlc) (EC 2.4.1.21), encoded by glgA [NP_709205.1].
- NADH + H+ + 8-methyl-trans-non-2-enoyl-ACP -> NAD + 8-methyl-nonanoyl-ACP in the cytosol. 8-methyl-trans-non-2-enoyl-ACP:NAD+ oxidoreductase (A-specific) (EC 1.3.1.0), encoded by fabI [NP_707197.1].
- ATP + NH3 + Undecaprenyl-diphospho-N-acetylmuramoyl--N-acetylglucosamine-L-ala-D-glu-meso-2-6-diaminopimeloyl-D-ala-D-ala -> ADP + Phosphate + H+ + Undecaprenyl-diphospho-N-acetylmuramoyl-(N-acetylglucosamine)-L-alanyl-D-glutaminyl-meso-2,6-diaminopimeloyl-D-alanyl-D-alanine in the cytosol. Undecaprenyl-diphospho-N-acetylmuramoyl-(N-acetylglucosamine)- (EC 6.3.1.2), encoded by glnA [NP_709668.1].
- (R)-3-hydroxy-cis-myristol-7-eoyl-[acyl-carrier protein] <-> H2O + trans-3-cis-7-myristoleoyl-[acyl-carrier protein] in the cytosol. 3-hydroxyacyl-[acyl-carrier-protein] dehydratase (n-C14:1) (EC 4.2.1.61), encoded by fabA [NP_706876.1] or fabZ [NP_706125.2].
- H2O + Acetamide -> NH3 + Acetate in the cytosol. Acetamide amidohydrolase (EC 3.5.1.4), encoded by yafV [NP_706222.2].
- 24 UDP-N-acetylglucosamine + Myristoyllipoteichoic acid (n=24), linked, unsubstituted <-> 24 UDP + Myristoyllipoteichoic acid (n=24), linked, N-acetyl-D-glucosamine in the cytosol. myristoyl-lipoteichoic acid synthesis (n=24), linked, N-acetylglucosamine substituted (EC 2.7.8.-), encoded by rfe [NP_709588.1].
- NADP + Protein dithiol <-> NADPH + H+ + Protein disulfide in the cytosol. protein-dithiol:NADP+ oxidoreductase (EC 1.8.1.8), encoded by dipZ [NP_710001.1].
- H2O + Cystathionine -> NH3 + Pyruvate + Homocysteine in the cytosol. Cystathionine L-homocysteine-lyase (deaminating) (EC 4.4.1.8), encoded by metC [NP_708824.1].
- H2O + NAD + AIR <-> NADH + 2 Formate + 4 H+ + 4-Amino-5-phosphomethyl-2-methylpyrimidine in the cytosol. 4-amino-2-methyl-5-phosphomethylpyrimidine synthetase, encoded by thiC [NP_709788.1].
- ATP + 1,2-Diisotetradecanoyl-sn-glycerol <-> ADP + 1,2-diisotetradecanoyl-sn-glycerol 3-phosphate in the cytosol. isotetradecanoyl-Diacylglycerol kinase (EC 2.7.1.107), encoded by dgkA [NP_709878.1].
- CTP + 1,2-diisotetradecanoyl-sn-glycerol 3-phosphate -> PPi + H+ + CDP-1,2-diisotetradecanoylglycerol in the cytosol. isotetradecanoyl-phosphatidate cytidylyltransferase (EC 2.7.7.41), encoded by cdsA [NP_706120.4].
- 24 UDP-N-acetylglucosamine + Isotetradecanoyllipoteichoic acid (n=24), linked, unsubstituted <-> 24 UDP + Isotetradecanoyllipoteichoic acid (n=24), linked, N-acetyl-D-glucosamine in the cytosol. isotetradecanoyl-lipoteichoic acid synthesis (n=24), linked, N-acetylglucosamine substituted (EC 2.7.8.-), encoded by rfe [NP_709588.1].
- ATP + PPi + H+ <-> ADP + Triphosphate in the cytosol. polyphosphate kinase (EC 2.7.4.1), encoded by ppk [NP_708339.2].
- H2O + Triphosphate -> Phosphate + PPi + 2 H+ in the cytosol. Triphosphate phosphohydrolase (EC 3.6.1.1, 3.6.1.25), encoded by ygiF [NP_708864.1].
- AMP + Triphosphate <-> ADP + PPi in the cytosol. adenylate kinase (Inorganic triphosphate), encoded by adk [NP_706367.2].
- 2 ATP + Reduced-Flavoproteins + 2 Cbi(II) <-> 3 H+ + 2 Triphosphate + 2 Adenosyl cobinamide + Oxidized-Flavoproteins in the cytosol. rxn42230_c0 (EC 2.5.1.17), encoded by btuR [NP_707177.1].
- ATP + CoA + H+ + D-Carnitine -> ADP + Phosphate + D-carnitinyl-CoA in the cytosol. D-Carnitine-CoA Ligase, encoded by caiC [NP_705993.1] or caiC [NP_705993.1].
- H2O + TTP -> PPi + 2 H+ + dTMP in the cytosol. Nucleoside triphosphate pyrophosphorylase (dttp) (EC 3.6.1.-), encoded by mazG [NP_708577.1].
- H2O2 + 2 H+ + 2 Cytochrome c2+ <-> 2 H2O + 2 Cytochrome c3+ in the cytosol. Ferrocytochrome-c:hydrogen-peroxide oxidoreductase (EC 1.11.1.5), encoded by yhjA [NP_709337.2].
- ATP + 1,2-Diacyl-sn-glycerol ditetradecanoyl -> ADP + 1,2-ditetradecanoyl-sn-glycerol 3-phosphate in the cytosol. diacylglycerol kinase (n-C14:0) (EC 2.7.1.107), encoded by dgkA [NP_709878.1].
- NAD + 4-(Phosphonooxy)-threonine -> NADH + CO2 + 3-Amino-2-oxopropyl phosphate in the cytosol. 4-(phosphonooxy)threonine:NAD oxidoreductase (EC 1.1.1.262), encoded by pdxA [NP_706008.1].
- ATP + 1,2-Diacyl-sn-glycerol dihexadec-9-enoyl -> ADP + 1,2-dihexadec-9-enoyl-sn-glycerol 3-phosphate in the cytosol. diacylglycerol kinase (n-C16:1) (EC 2.7.1.107), encoded by dgkA [NP_709878.1].
- CTP + 1,2-dihexadec-9-enoyl-sn-glycerol 3-phosphate -> PPi + H+ + CDP-1,2-dihexadec-9-enoylglycerol in the cytosol. CDP-diacylglycerol synthetase (n-C16:1) (EC 2.7.7.41), encoded by cdsA [NP_706120.4].
- H2O + CDP-1,2-dihexadec-9-enoylglycerol -> CMP + H+ + 1,2-dihexadec-9-enoyl-sn-glycerol 3-phosphate in the cytosol. CDP-Diacylglycerol pyrophostatase (n-C16:1) (EC 3.6.1.26), encoded by cdh [NP_709723.2].
- Lipid IV(A) + Undecaprenyl phosphate alpha-L-Ara4N <-> (2Z,6Z,10Z,14Z,18Z,22Z,26Z,30Z,34E,38E)-3,7,11,15,19,23,27,31,35,39,43-undecamethyltetratetraconta-2,6,10,14,18,22,26,30,34,38,42-undecaen-1-yl phosphate + Lipid IIA in the cytosol. 4-amino-4-deoxy-alpha-L-arabinopyranosyl ditrans,octacis-undecaprenyl phosphate:lipid IVA 4-amino-4-deoxy-beta-L-arabinopyranosyltransferase (EC 2.4.2.43), encoded by arnT [NP_708143.2].
- 3 (2,3-Dihydroxybenzoyl)adenylate + 3 (L-Seryl)adenylate <-> 6 AMP + 9 H+ + Enterobactin in the cytosol. enterochelin synthase, encoded by entD [NP_706438.2].
- H2O + 5-Hydroxyisourate -> CO2 + H+ + (R)-Allantoin in the cytosol. rxn04132, no gene assigned.
- H2O + 5-Hydroxyisourate -> CO2 + H+ + Allantoin in the cytosol. rxn04133, no gene assigned.
- Enterobactin + fe3 -> Fe-enterochlin in the extracellular. enterobactin Fe(III) binding (spontaneous), no gene assigned.
- 0.516638 dATP + 0.516638 dGTP + 0.516638 dCTP + 0.516638 TTP -> DNA + 2.06655 PPi in the cytosol. DNA synthesis, encoded by holE [NP_707705.2] or polB [NP_706014.1] or (topA [NP_707181.2] and ssb [NP_709860.2] and dnaE [NP_706129.1] and gyrB [NP_709501.2] and priA [NP_709739.2] and holA [NP_706570.1] and gyrA [NP_708120.1] and dnaN [NP_709499.2] and holB [NP_707015.1] and dnaX [NP_706363.1]) or holD [NP_710111.2] or holC [NP_709942.2] or dnaG [NP_708876.1] or dnaQ [NP_706156.2].
- 0.524496 ATP + 0.644609 GTP + 0.400378 CTP + 0.432409 UTP -> mRNA + 2.00189 PPi in the cytosol. mRNA synthesis, encoded by (rpoC [NP_709783.1] or rpoB [NP_709782.2]) and rnpA [NP_709496.1] and rnc [NP_708419.1] and rpoD [NP_708877.1] and rpoA [NP_709083.1] and (rpoC [NP_709783.1] or rpoB [NP_709782.2]) and nusA [NP_708970.1] and SF2400 [NP_708206.3].
- NADPH + H+ + 3-Oxohexanoyl-[acp] -> 3-hydroxyhexanoyl-acp + NADP in the cytosol. 3-oxoacyl-[acyl-carrier-protein] reductase, no gene assigned.
- 3-hydroxyhexanoyl-acp -> H2O + (2E)-Hexenoyl-[acp] in the cytosol. 3-hydroxyacyl-[acyl-carrier-protein] dehydrase, no gene assigned.
- NADPH + H+ + 3-oxohexadecanoyl-acp -> 3-hydroxypalmitoyl-acp + NADP in the cytosol. 3-oxoacyl-[acyl-carrier-protein] reductase, no gene assigned.
- 3-hydroxypalmitoyl-acp -> H2O + (2E)-Hexadecenoyl-[acp] in the cytosol. 3-hydroxyacyl-thioester dehydratase, no gene assigned.
- H2O + AIR -> 2 Formate + 4 H+ + 4-Amino-5-phosphomethyl-2-methylpyrimidine in the cytosol. 4-amino-2-methyl-5-phosphomethylpyrimidine synthetase, no gene assigned.
- Chlorophyll b + NADP -> 7(1)-Hydroxychlorophyll a + NADPH + O2 in the cytosol. RXN-7678, no gene assigned.
- NH3 + phosphoribulosylformimino-AICAR-phosphate -> H2O + H+ + D-erythro-imidazol-glycerol-phosphate + AICAR in the cytosol. rxn47493_c0, no gene assigned.
- ATP + H2CO3 + Holo-[carboxylase] -> ADP + Phosphate + H+ + Carboxybiotin-carboxyl-carrier protein in the cytosol. biotin-carboxyl-carrier-protein:carbon-dioxide ligase (ADP-forming) (EC 6.3.4.14), encoded by accB [NP_709050.1] and birA [NP_709773.1] and accC [NP_709051.2].
- Acetyl-CoA + Carboxybiotin-carboxyl-carrier protein -> Malonyl-CoA + Holo-[carboxylase] in the cytosol. Acetyl-CoA:carbon-dioxide ligase (ADP-forming) (EC 6.4.1.2), encoded by accA [NP_706130.1] and accD [NP_708198.2].
- NADH + 2 H+ + Riboflavin <-> NAD + Reduced riboflavin in the cytosol. reduced-riboflavin:NAD+ oxidoreductase (EC 1.5.1.30, 1.5.1.41), encoded by fre [NP_709648.2].
- NADP + Reduced riboflavin <-> NADPH + 2 H+ + Riboflavin in the cytosol. reduced-riboflavin:NADP+ oxidoreductase (EC 1.5.1.30, 1.5.1.41), encoded by fre [NP_709648.2].